Flavonoid biosynthesis in an organism or community that the file does not name
Subsystem of S99_minglc_871_04-11-2021 (andreas-wagner-uzh/community-assembly-2022), a genome-scale metabolic model of an organism or community that the file does not name. It holds 5 reactions.
The model file names no subsystems; reactions are grouped by the subsystem or pathway that their identifiers have in BiGG, VMH, KEGG or MetaCyc, so a group may be only a fragment of its pathway.

reaction | equation | compartment | EC | gene rule | PMID
leucocyanidin,2-oxoglutarate:oxygen oxidoreductase | O2 + 2-Oxoglutarate + cis-3,4-Leucopelargonidin → H2O + CO2 + Succinate + Aromadendrin | cytosol | - | - | -
rxn07781 | Eriodictyol chalcone → Eriodictyol | cytosol | - | - | -
rxn07791 | Fisetinin-3,4-diol → 2 H+ + Fustin | cytosol | - | - | -
leucocyanidin,2-oxoglutarate:oxygen oxidoreductase | O2 + 2-Oxoglutarate + Resivit → H2O + CO2 + Succinate + Taxifolin | cytosol | - | - | -
leucocyanidin:NADP+ 4-oxidoreductase | NADPH + H+ + Taxifolin → NADP + Resivit | cytosol | - | - | -